A KEGG organism pathway
Organism: Plantactinospora sp. KBS50 (Prokaryotes > Bacteria > Actinomycetota > Plantactinospora)
The steps and any description are KEGG's general ones. This genome's genes are matched to them by orthology.

[Genes]
* CIK06_13500: carnitine dehydratase [K01796; EC 5.1.99.4]
* CIK06_17790: carnitine dehydratase [K01796; EC 5.1.99.4]
* CIK06_11090: hypothetical protein [K01897; EC 6.2.1.3]
* CIK06_17660: AMP-dependent synthetase [K01897; EC 6.2.1.3]
* CIK06_18280: long-chain fatty acid--CoA ligase [K01897; EC 6.2.1.3]
* CIK06_20200: long-chain fatty acid--CoA ligase [K01897; EC 6.2.1.3]
* CIK06_20690: long-chain fatty acid--CoA ligase [K01897; EC 6.2.1.3]
* CIK06_24420: NADH pyrophosphatase [K03426; EC 3.6.1.22]
* CIK06_27485: NADH pyrophosphatase [K03426; EC 3.6.1.22]
* CIK06_18850: hypothetical protein [K00273; EC 1.4.3.3]
* CIK06_04780: isocitrate dehydrogenase (NADP(+)) [K00031; EC 1.1.1.42]
* CIK06_25735: superoxide dismutase [K04564; EC 1.15.1.1]
* CIK06_27835: superoxide dismutase [K04564; EC 1.15.1.1]

This pathway is Peroxisome - Plantactinospora sp. KBS50.
KEGG pathway plk04146
Class: Cellular Processes > Transport and catabolism

Peroxisomes are essential organelles that play a key role in redox signalling and lipid homeostasis. They contribute to many crucial metabolic processes such as fatty acid oxidation, biosynthesis of ether lipids and free radical detoxification. The biogenesis of peroxisomes starts with the early peroxins PEX3, PEX16 and PEX19 and proceeds via several steps. The import of membrane proteins into peroxisomes needs PEX19 for recognition, targeting and insertion via docking at PEX3. Matrix proteins in the cytosol are recognized by peroxisomal targeting signals (PTS) and transported to the docking complex at the peroxisomal membrane. Peroxisomes' deficiencies lead to severe and often fatal inherited peroxisomal disorders (PD). PDs are usually classified in two groups. The first group is disorders of peroxisome biogenesis which include Zellweger syndrome, and the second group is single peroxisomal enzyme deficiencies.
